Urea cycle in Escherichia coli P0299917 8
Subsystem of AGORA2 Escherichia coli P0299917 8, a genome-scale metabolic model of Escherichia coli P0299917 8, version 2.01. It holds 7 reactions and 10 genes.

1. N-acetylglutamate synthase (ACGS), EC 2.3.1.1
   Acetyl-CoA + L-glutamate -> N-acetyl-L-glutamate(2-) + CoA + H+  (cytosol)
   Genes: 1116054.3.3675_1.peg
   MetaNetX MNXR30582

2. Acetylornithine deacetylase, reversible (ACODAr), EC 3.5.1.14, 3.5.1.16
   N(2)-acetyl-L-ornithine + H2O <-> Acetate + Ornithine  (cytosol)
   Genes: 1116054.3.2078_14.peg or 1116054.3.2602_10.peg or 1116054.3.3495_14.peg or 1116054.3.4221_8.peg
   MetaNetX MNXR30607

3. ornithine carbamoyltransferase (OCBT), EC 2.1.3.3
   Carbamoyl phosphate + Ornithine <-> L-citrulline + H+ + phosphate  (cytosol)
   Genes: 1116054.3.5222_21.peg
   MetaNetX MNXR51003

4. Ornithine Decarboxylase (ORNDC), EC 4.1.1.17
   H+ + Ornithine -> CO2 + Putrescine  (cytosol)
   Genes: ECP02999178_RS19665 or ECP02999178_RS06640
   Rhea 22967; KEGG R00670; MetaNetX MNXR102209

5. Spermidine Synthase (SPMS), EC 2.5.1.16
   S-Adenosylmethioninamine + Putrescine -> 5-Methylthioadenosine + H+ + Spermidine  (cytosol)
   Genes: ECP02999178_RS03410
   KEGG R01920; MetaNetX MNXR95860

6. N-acetyl-g-glutamyl-phosphate reductase (AGPR), EC 1.2.1.38
   2-acetamido-5-oxopentanoate + NADP+ + phosphate <-> N-acetyl-L-gamma-glutamyl phosphate(3-) + H+ + NADPH  (cytosol)
   Genes: 1116054.3.4915.peg
   MetaNetX MNXR571

7. L-Glutamate 5-Semialdehyde Dehydratase (Spontaneous) (G5SADs)
   L-Glutamate 5-semialdehyde -> 1-Pyrroline-5-carboxylate + H2O + H+  (cytosol)
   Rhea 28237; KEGG R03314; MetaNetX MNXR99897